Exchange and demand reactions in an organism or community that the file does not name
Subsystem of C_difficile_630 (cumbof/muODE), a genome-scale metabolic model of an organism or community that the file does not name. It holds 159 reactions.

Boundary reactions, extracellular space, leaves the system: TRHL; L-Glutamate; Heme; L-Lysine; L-Aspartate; L-Arginine; Ornithine; Glycerol-3-phosphate; Choline; D-Ribose; Galactose; Putrescine; L-Histidine; Xylose; L-Threonine; Maltose; L-Arabinose; Spermidine; H2S2O3; Thiamin; BET; Ferrichrome; Uracil; XAN; Guanosine; L-Malate; L-Alanine; L-Methionine; BIOT; Riboflavin; L-Cysteine; L-Isoleucine; N-Acetyl-D-glucosamine; Neu5Ac; Acetate; L-Asparagine; Cd2+; CELB; D-Fructose; GLUM; Glycine; LACT; Amylotriose; D-Mannose; D-Mannitol; Molybdate; Propionate; Puromycin; L-Rhamnose; Salicin; Sucrose; 2-keto-3-deoxygluconate; Butyrate; Ribitol; L-Fucose; D-Lactate; Decanoate; ddca; Myristic acid; tetradecenoate; Palmitate; hexadecenoate; ocdca; octadecenoate; Hexanoate; octanoate; Hg2+; Maltotetraose; Sorbitol; Pb; D-Arabinose; CoA; Maltoheptaose; Maltodextrin; Benzoate; GABA; Stachyose; Clavulanate; (2,1-beta-D-fructan); Deoxycholate; beta-Lactose; Lacto-N-biose; Folate; Maltotridecaose-e0; Maltooctaose-e0; Maltohexaose-e0; Maltoundecaose-e0; Cellulose-e0; Xylan-b-1-4-e0; O2; 5-Methylthio-D-ribose; Urea; (R)-1,2-Propanediol; 1,2-Propanediol; Acetaldehyde; HCN; DMSO; Methyl sulfide; Ethanol; Formaldehyde; D-Glyceraldehyde; H2O2; indol; Nitrous oxide; NO; Propanal; (CH3)3NO; MTTL; Methane; CO; Methanol; N2; hn; n-Butanol; Acetone; 1,3-Propanediol; Skatole; 3-(1H-indol-3-yl)propanoate; Phenylpropanoate; Phloretate; N-Acetyl-D-chondrosamine; Melibiose; Succinate; GLCN; Cytosine; L-Idonate; Xylan-b-1-4-e0; Agmatine.

Boundary reactions, extracellular space, both ways: Phosphate; D-Glucose; Mn2+; Zn2+; Sulfate; L-Glutamine; L-Proline; Co2+; L-Valine; Ni2+; fe3; H+; Na+; L-Tyrosine; L-Phenylalanine; L-Serine; Ca2+; Cu2+; Fe2+; K+; L-Lactate; L-Tryptophan; Cl-; Mg; H2O; NH3; CO2; H2S; H2.

Boundary reactions, cytosol, leaves the system: p-Cresol; Biomass.